iPAE1146 (sybirg/S12_gem): Propanoate metabolism
Organism: Pseudomonas aeruginosa PAO1
9 reactions and 16 genes.

1. methylmalonate-semialdehyde dehydrogenase (malonic semialdehyde) (rxn00501), EC 1.2.1.18, 1.2.1.27
   NAD + CoA + 3-Oxopropanoate ⇌ NADH + CO2 + Acetyl-CoA  (cytoplasm)
   Genes: PA0130 or PA0747 or mmsA

2. acetyl-CoA carboxylase (rxn00533), EC 6.4.1.2
   Acetyl-CoA + ATP + H2CO3 ⇌ H+ + Phosphate + ADP + Malonyl-CoA  (cytoplasm)
   Genes: accA and accB and accC and accD

3. methylmalonate-semialdehyde dehydrogenase (rxn00671), EC 1.2.1.27
   NAD + CoA + 3-Oxo-2-methylpropanoate ⇌ NADH + CO2 + Propionyl-CoA  (cytoplasm)
   Genes: mmsA or PA0130 or PA0747

4. Propinol adenylate:CoA ligase (AMP-forming) (rxn00675), EC 6.2.1.1, 6.2.1.17
   CoA + Propionyladenylate ⇌ Propionyl-CoA + AMP  (cytoplasm)
   Genes: acsB or acsA or PA3568 or PA2555

5. acetyl-CoA:phosphate acetyltransferase (rxn00670), EC 2.3.1.8
   H+ + Phosphate + Propionyl-CoA → CoA + Propionyl phosphate  (cytoplasm)
   Genes: pta Closed in the default model.

6. Propanoate:CoA ligase (AMP-forming) (rxn00986), EC 6.2.1.1, 6.2.1.17
   PPi + Propionyladenylate → H+ + ATP + Propionate  (cytoplasm)
   Genes: acsB or acsA or PA3568 or PA2555 Closed in the default model.

7. ATP:acetate phosphotransferase (rxn00985), EC 2.7.2.1, 2.7.2.15
   H+ + ATP + Propionate → ADP + Propionyl phosphate  (cytoplasm)
   Genes: ackA Closed in the default model.

8. succinyl-CoA synthetase (ADP-forming) (rxn00285), EC 6.2.1.4, 6.2.1.5
   CoA + Succinate + ATP ⇌ Phosphate + ADP + Succinyl-CoA  (cytoplasm)
   Genes: sucC and sucD

9. beta-alanine--pyruvate transaminase (rxn00656), EC 2.6.1.18
   3-Oxopropanoate + L-Alanine ⇌ Pyruvate + beta-Alanine  (cytoplasm)
   Genes: PA0132